One subsystem of Path2Models BMID000000141547, a genome-scale metabolic model of Bacillus subtilis subsp. subtilis str. RO-NN-1: 10 reactions and 13 genes.
The model assigns no subsystems; reactions are grouped by the KEGG pathway of their KEGG reaction, so a group may be only a fragment of its pathway. Arrows are two-way because the pipeline did not curate directions.

- 2 H(+) + 3 H2O + 3 NADP(+) + hydrogen selenide ⇌ 5 H(+) + selenous acid + 3 NADPH in the intracellular. Hydrogen selenide:NADP+ oxidoreductase (EC 1.8.1.2, 1.8.1.9), encoded by I33_0372 or I33_2359 or I33_3303 or I33_3599. KEGG R03596.
- H(+) + L-alanine zwitterion + an oxidized electron acceptor + hydrogen selenide ⇌ AH2 + L-selenocysteine zwitterion in the intracellular. L-selenocysteine selenide-lyase (L-alanine-forming) (EC 4.4.1.16), encoded by I33_3373. KEGG R03599.
- H(+) + O-phosphonato-L-homoserine(2-) + L-selenocysteine zwitterion ⇌ H(+) + L-selenocystathionine + phosphate in the intracellular. O-phosphorylhomoserine:selenocysteine Se-(3-amino-3-carboxypropyl)transferase (EC 2.5.1.-, 2.5.1.48), encoded by I33_1324. KEGG R04944.
- H(+) + L-selenocystathionine + succinate(2-) ⇌ L-selenocysteine zwitterion + O-succinyl-L-homoserinate(1-) in the intracellular. O4-succinyl-L-homoserine:L-selenocysteine Se-(3-amino-3-carboxypropyl)transferase (EC 2.5.1.48), encoded by I33_1324. KEGG R04946.
- 2 H(+) + NH4(+) + pyruvate + selenohomocysteine ⇌ 2 H(+) + L-selenocystathionine + H2O in the intracellular. Selenocystathionine L-homocysteine-lyase (deaminating) (EC 4.4.1.8), encoded by I33_1325 or I33_2767 or I33_3235. KEGG R04941.
- 2 H(+) + selenic acid + ATP ⇌ 2 H(+) + diphosphate(3-) + adenosine 5'-phosphoselenate in the intracellular. ATP:selenate adenylyltransferase (EC 2.7.7.4), encoded by I33_1227 or I33_1746. KEGG R04929.
- diphosphate(3-) + AMP + Sem-tRNA(Met) ⇌ L-selenomethionine + ATP + tRNA(Met) in the intracellular. Selenomethionine:tRNAMet ligase (AMP-forming) (EC 6.1.1.10), encoded by I33_0049. KEGG R04773.
- 5 H(+) + L-selenomethionine + tetrahydropteroyltri-L-glutamate(4-) ⇌ 5 H(+) + selenohomocysteine + 5-methyltetrahydropteroyltri-L-glutamate(4-) in the intracellular. 5-methyltetrahydropteroyltri-L-glutamate:L-selenohomocysteine Se-methyltransferase (EC 2.1.1.13, 2.1.1.14), encoded by I33_1483. KEGG R09365.
- H2O + Se-methyl-L-selenocysteine zwitterion ⇌ NH4(+) + pyruvate + methylselenol in the intracellular. Se-methyl-L-selenocysteine methaneselenol-lyase (deaminating; pyruvate-forming) (EC 4.4.1.16), encoded by I33_3373. KEGG R09366.
- 2 H2O + 2 NADP(+) + methylselenol ⇌ 2 H(+) + Methylselenic acid + 2 NADPH in the intracellular. methaneselenol:NADP+ oxidoreductase (EC 1.8.1.9), encoded by I33_0372 or I33_2359 or I33_3303 or I33_3599. KEGG R09372.

Genes: I33_0372, I33_2359, I33_3303, I33_3599, I33_0049, I33_1324, I33_3373, I33_1227, I33_1746, I33_1325, I33_2767, I33_3235, I33_1483

Subsystem: Selenocompound metabolism